Fructose and mannose metabolism in Staphylococcus aureus (strain JH9)
Subsystem of Path2Models BMID000000141412, a genome-scale metabolic model of Staphylococcus aureus (strain JH9). It holds 14 reactions and 16 genes.
The model assigns no subsystems; reactions are grouped by the KEGG pathway of their KEGG reaction, so a group may be only a fragment of its pathway. Arrows are two-way because the pipeline did not curate directions.

1. D-fructose-1,6-bisphosphate D-glyceraldehyde-3-phosphate-lyase (glycerone-phosphate-forming) (MNXR2184_i), EC 4.1.2.13
   D-fructofuranose 1,6-bisphosphate(4-) <-> D-glyceraldehyde 3-phosphate + glycerone phosphate  (intracellular)
   Genes: SaurJH9_2161 or SaurJH9_2628

2. D-glyceraldehyde-3-phosphate aldose-ketose-isomerase (MNXR5115_i), EC 5.3.1.1
   glycerone phosphate <-> D-glyceraldehyde 3-phosphate  (intracellular)
   Genes: SaurJH9_0799

3. D-Fructose 1-phosphate D-glyceraldehyde-3-phosphate-lyase (MNXR2185_i), EC 4.1.2.13
   D-glyceraldehyde + glycerone phosphate <-> D-fructofuranose 1-phosphate(2-)  (intracellular)
   Genes: SaurJH9_2161 or SaurJH9_2628

4. Protein-N(pai)-phosphohistidine:sugar N(pai)-phosphotransferase (MNXR59461_i), EC 2.7.1.69
   2 H(+) + Protein histidine + D-fructofuranose 1-phosphate(2-) <-> beta-D-fructofuranose + Protein N(pi)-phospho-L-histidine  (intracellular)
   Genes: SaurJH9_0724 or SaurJH9_2665

5. Protein-N(pai)-phosphohistidine:sugar N(pai)-phosphotransferase (MNXR35750_i), EC 2.7.1.69
   2 H(+) + Protein histidine + D-sorbitol-6-phosphate <-> D-mannitol + Protein N(pi)-phospho-L-histidine  (intracellular)
   Genes: SaurJH9_2188 or SaurJH9_2190

6. D-Glucitol:NAD+ 2-oxidoreductase (MNXR55906_i), EC 1.1.1.12, 1.1.1.14, 1.1.1.15, 1.1.1.9
   H(+) + NADH(2-) + beta-D-fructofuranose <-> D-glucitol + NAD(+)  (intracellular)
   Genes: SaurJH9_0233 or SaurJH9_0235

7. D-Mannitol-1-phosphate:NAD+ 5-oxidoreductase (MNXR35749_i), EC 1.1.1.140, 1.1.1.17
   H(+) + NADH(2-) + beta-D-fructofuranose 6-phosphate(2-) <-> NAD(+) + D-sorbitol-6-phosphate  (intracellular)
   Genes: SaurJH9_2191

8. ATP:D-fructose 6-phosphotransferase (MNXR35952_i), EC 2.7.1.1, 2.7.1.4
   H(+) + ADP + beta-D-fructofuranose 6-phosphate(2-) <-> beta-D-fructofuranose + ATP  (intracellular)
   Genes: SaurJH9_2077

9. ATP:D-fructose 1-phosphotransferase (MNXR20480_i), EC 2.7.1.3
   H(+) + ADP + D-fructofuranose 1-phosphate(2-) <-> beta-D-fructofuranose + ATP  (intracellular)
   Genes: SaurJH9_0724 or SaurJH9_2665

10. ATP:D-fructose-1-phosphate 6-phosphotransferase (MNXR2301_i), EC 2.7.1.56
   H(+) + D-fructofuranose 1,6-bisphosphate(4-) + ADP <-> ATP + D-fructofuranose 1-phosphate(2-)  (intracellular)
   Genes: SaurJH9_0723

11. ATP:D-fructose-6-phosphate 1-phosphotransferase (MNXR39694_i), EC 2.7.1.11
   H(+) + D-fructofuranose 1,6-bisphosphate(4-) + ADP <-> ATP + beta-D-fructofuranose 6-phosphate(2-)  (intracellular)
   Genes: SaurJH9_1755 or SaurJH9_2539

12. D-Fructose-1,6-bisphosphate 1-phosphohydrolase (MNXR39683_i), EC 3.1.3.11
   H2O + D-fructofuranose 1,6-bisphosphate(4-) <-> beta-D-fructofuranose 6-phosphate(2-) + phosphate  (intracellular)
   Genes: SaurJH9_2539 or SaurJH9_1755

13. D-mannose-6-phosphate aldose-ketose-isomerase (MNXR35641_i), EC 5.3.1.8
   beta-D-fructofuranose 6-phosphate(2-) <-> D-mannopyranose 6-phosphate(2-)  (intracellular)
   Genes: SaurJH9_2179 or SaurJH9_2666

14. diphosphate:D-fructose-6-phosphate 1-phosphotransferase (MNXR39690_i), EC 2.7.1.90
   H(+) + D-fructofuranose 1,6-bisphosphate(4-) + phosphate <-> diphosphate(3-) + beta-D-fructofuranose 6-phosphate(2-)  (intracellular)
   Genes: SaurJH9_1755 or SaurJH9_2539

Genes: SaurJH9_2161, SaurJH9_2628, SaurJH9_0799, SaurJH9_1755, SaurJH9_2539, SaurJH9_0724, SaurJH9_2665, SaurJH9_0233, SaurJH9_0235, SaurJH9_2188, SaurJH9_2190, SaurJH9_2077, SaurJH9_2191, SaurJH9_2179, SaurJH9_2666, SaurJH9_0723